UTI89 (AuReMe/MeneVal): urea cycle
Organism: an organism or community that the file does not name
4 reactions and 8 genes.

reaction | equation | compartment | EC | gene rule | PMID
RXN-13202: carbamoyl-phosphate synthase | 2 ATP + hydrogencarbonate + ammonium → 2 ADP + phosphate + carbamoyl phosphate + 2 H+ | cytosol | - | (UTI89_C0037) or (UTI89_C0036) | -
ORNCARBAMTRANSFER-RXN: ornithine carbamoyltransferase | L-ornithine + carbamoyl phosphate ⇌ H+ + L-citrulline + phosphate | cytosol | - | (UTI89_C4860) or (UTI89_C4855) or (UTI89_C4855 and UTI89_C4860) or (UTI89_C3255) | -
ARGSUCCINSYN-RXN: argininosuccinate synthetase | L-aspartate + ATP + L-citrulline → H+ + L-arginino-succinate + diphosphate + AMP | cytosol | - | UTI89_C3604 | -
ARGSUCCINLYA-RXN: argininosuccinate lyase | L-arginino-succinate ⇌ fumarate + L-arginine | cytosol | - | (UTI89_C4592) or (UTI89_C4551) | -

Genes: UTI89_C4592, UTI89_C4551, UTI89_C3604, UTI89_C4860, UTI89_C4855, UTI89_C3255, UTI89_C0037, UTI89_C0036